One subsystem of B_producta (DriesClose/Validation-PaRMMoSaHN), a genome-scale metabolic model of an organism or community that the file does not name: 8 reactions and 15 genes.

- ATP + 2-keto-3-deoxygluconate → H+ + ADP + 2-Keto-3-deoxy-6-phosphogluconate in the cytosol. ATP:2-dehydro-3-deoxy-D-gluconate 6-phosphotransferase (EC 2.7.1.178, 2.7.1.45), encoded by OCPOBL_02250 or OCPOBL_02255. MetaNetX MNXR97216.
- 2-Keto-3-deoxy-6-phosphogluconate ⇌ Pyruvate + Glyceraldehyde3-phosphate in the cytosol. 2-dehydro-3-deoxy-D-gluconate-6-phosphate D-glyceraldehyde-3-phosphate-lyase (EC 4.1.2.55, 4.1.2.14), encoded by OCPOBL_02245. KEGG R05605; MetaNetX MNXR97897.
- 2-Dehydro-3-deoxy-D-galactonate 6-phosphate ⇌ Pyruvate + Glyceraldehyde3-phosphate in the cytosol. 2-dehydro-3-deoxy-D-galactonate-6-phosphate D-glyceraldehyde-3-phosphate-lyase (pyruvate-forming) (EC 4.1.2.55, 4.1.2.14), encoded by OCPOBL_02245. KEGG R01064; MetaNetX MNXR97220.
- (2R)-2-hydroxy-4-oxopentanedioate ⇌ Pyruvate + Glyoxalate in the cytosol. D-4-Hydroxy-2-oxoglutarate glyoxylate-lyase (EC 4.1.1.112, 4.1.1.3, 7.2.4.2), encoded by (OCPOBL_02505 or OCPOBL_06165 or OCPOBL_20970) and OCPOBL_06160.
- NAD + 2-keto-3-deoxygluconate ⇌ H+ + NADH + 2,5-Diketo-3-deoxy-D-gluconate in the cytosol. 2-Dehydro-3-deoxy-D-gluconate:NAD+ 5-oxidoreductase (EC 1.1.1.125), encoded by OCPOBL_03255 or OCPOBL_03325 or OCPOBL_15240 or OCPOBL_18310 or OCPOBL_19790 or OCPOBL_27160 or OCPOBL_27470. MetaNetX MNXR107048.
- 5-Dehydro-4-deoxy-D-glucuronate ⇌ 2,5-Diketo-3-deoxy-D-gluconate in the cytosol. 5-Dehydro-4-deoxy-D-glucuronate ketol-isomerase (EC 5.3.1.17), encoded by OCPOBL_15245. KEGG R04383; MetaNetX MNXR108856.
- 5-keto-4-deoxyuronate ⇌ 2,5-diketo-3-deoxygluconate in the cytosol. 4-deoxy-L-threo-5-hexulose uronate isomerase (EC 5.3.1.17), encoded by OCPOBL_15245.
- ATP + 2-keto-3-deoxygluconate → H+ + ADP + 2-Dehydro-3-deoxy-D-galactonate 6-phosphate in the cytosol. ATP:2-dehydro-3-deoxy-D-gluconate 6-phosphotransferase (EC 2.7.1.178, 2.7.1.45), encoded by OCPOBL_02250 or OCPOBL_02255.

Genes: OCPOBL_02245, OCPOBL_02250, OCPOBL_02255, OCPOBL_03255, OCPOBL_03325, OCPOBL_15240, OCPOBL_18310, OCPOBL_19790, OCPOBL_27160, OCPOBL_27470, OCPOBL_15245, OCPOBL_02505, OCPOBL_06165, OCPOBL_20970, OCPOBL_06160

Subsystem: 4-deoxy-L-threo-hex-4-enopyranuronate degradation